ML_bin_33_pep (JianfengLiu1/Biohydrogen_GEMs_iMeta): Amino acids and related molecules
Organism: an organism or community that the file does not name
6 reactions and 4 genes.
The model file names no subsystems; reactions are grouped by the subsystem or pathway that their identifiers have in BiGG, VMH, KEGG or MetaCyc, so a group may be only a fragment of its pathway.

1. Arginase, EC 3.5.3.1
   L-Arginine + H2O → L Ornithine + Urea  (cytosol)

2. Ornithine transaminase, EC 2.6.1.13
   2-Oxoglutarate + L Ornithine → L-Glutamate 5-semialdehyde + L-Glutamate  (cytosol)
   Genes: ML_bin_33_GM000879

3. Histidinol phosphate transaminase, EC 2.6.1.9
   L-Glutamate + 3-(Imidazol-4-yl)-2-oxopropyl phosphate ⇌ 2-Oxoglutarate + L-Histidinol phosphate  (cytosol)
   Genes: ML_bin_33_GM000266

4. Imidazole glycerol 3 phosphate synthase, EC 2.4.2.-, 4.1.3.-
   L-Glutamine + 5-[(5-phospho-1-deoxyribulos-1-ylamino)methylideneamino]-1-(5-phosphoribosyl)imidazole-4-carboxamide → 5-Amino-1-(5-Phospho-D-ribosyl)imidazole-4-carboxamide + D-erythro-1-(Imidazol-4-yl)glycerol 3-phosphate + L-Glutamate + H+  (cytosol)
   Genes: ML_bin_33_GM001658

5. L amino acid ligase  L glycine L glycine
   ATP + 2 Glycine → ADP + Glycylglycine + H+ + Phosphate  (cytosol)

6. 2 keto 4 methylthiobutyrate transamination
   2-keto-4-methylthiobutyrate + L-Aspartate → L-Methionine + Oxaloacetate  (cytosol)
   Genes: ML_bin_33_GM001661

Genes: ML_bin_33_GM000266, ML_bin_33_GM001658, ML_bin_33_GM000879, ML_bin_33_GM001661